One subsystem of filtered-Reactions.tbl (DriesClose/Validation-PaRMMoSaHN), a genome-scale metabolic model of an organism or community that the file does not name: 7 reactions and 8 genes.

reaction | equation | compartment | EC | gene rule | PMID
ATP:L-aspartate 4-phosphotransferase | ATP + L-Aspartate ⇌ ADP + 4-Phospho-L-aspartate | cytosol | 2.7.2.4 | KMAKEL_11755 | -
L-Aspartate-4-semialdehyde:NADP+ oxidoreductase (phosphorylating) | Phosphate + NADP + L-Aspartate4-semialdehyde ⇌ H+ + NADPH + 4-Phospho-L-aspartate | cytosol | 1.2.1.11 | KMAKEL_01320 | -
L-Aspartate-4-semialdehyde hydro-lyase (adding pyruvate and cyclizing) | Pyruvate + L-Aspartate4-semialdehyde → H+ + H2O + (2S,4S)-4-Hydroxy-2,3,4,5-tetrahydrodipicolinate | cytosol | 4.3.3.7, 4.2.1.52 | KMAKEL_11685 | -
2,3,4,5-Tetrahydrodipicolinate:NAD+ oxidoreductase | H+ + NADH + (2S,4S)-4-Hydroxy-2,3,4,5-tetrahydrodipicolinate → H2O + NAD + tetrahydrodipicolinate | cytosol | 1.17.1.8, 1.3.1.26 | KMAKEL_11690 | -
2,3,4,5-Tetrahydrodipicolinate:NADP+ oxidoreductase | H+ + NADPH + (2S,4S)-4-Hydroxy-2,3,4,5-tetrahydrodipicolinate → H2O + NADP + tetrahydrodipicolinate | cytosol | 1.17.1.8, 1.3.1.26 | KMAKEL_11690 | -
LL-2,6-Diaminoheptanedioate 2-epimerase | LL-2,6-Diaminopimelate ⇌ meso-2,6-Diaminopimelate | cytosol | 5.1.1.7 | KMAKEL_05115 or KMAKEL_12710 | -
N-Succinyl-L-2,6-diaminoheptanedioate:2-oxoglutarate amino-transferase | 2-Oxoglutarate + N-Succinyl-L-2,6-diaminopimelate ⇌ L-Glutamate + N-Succinyl-L-2-amino-6-oxopimelate | cytosol | 2.6.1.17 | KMAKEL_05580 or KMAKEL_13670 | -

Genes: KMAKEL_11755, KMAKEL_01320, KMAKEL_11685, KMAKEL_05115, KMAKEL_12710, KMAKEL_11690, KMAKEL_05580, KMAKEL_13670

Subsystem: L-lysine biosynthesis I